De Novo Triacylglycerol Biosynthesis TG(20:1(11Z)/20:1(11Z)/22:6(4Z,7Z,10Z,13Z,16Z,19Z)) (SMP0091622, PW092643)

Organism: Rattus norvegicus
Category: Metabolic
Propagated by homology from PW023629

Summary:
A triglyceride (TG, triacylglycerol, TAG, or triacylglyceride) is an ester derived from glycerol and three fatty acids. Triglycerides are the main constituents of body fat in humans and other animals, as well as vegetable fat. They are also present in the blood to enable the bidirectional transference of adipose fat and blood glucose from the liver, and are a major component of human skin oils (Wikipedia). De novo biosynthesis of triglycerides is also known as the phosphatidic acid pathway, and it is mainly associated with the liver and adipose tissue. All membrane-localized enzymes are coloured dark green in the image. First, dihydroxyacetone phosphate (or glycerone phosphate) from glycolysis is used by the cytosolic enzyme glycerol-3-phosphate dehydrogenase [NAD(+)] to synthesize sn-glycerol 3-phosphate. Second, the mitochondrial outer membrane enzyme glycerol-3-phosphate acyltransferase esterifies an acyl-group to the sn-1 position of sn-glycerol 3-phosphate to form 1-acyl-sn-glycerol 3-phosphate (lysophosphatidic acid or LPA). The next three steps are localized to the endoplasmic reticulum membrane. The enzyme 1-acyl-sn-glycerol-3-phosphate acyltransferase converts LPA into phosphatidic acid (1,2-diacyl-sn-glycerol 3-phosphate) by esterifying an acyl-group to the sn-2 position of the glycerol backbone. Next, magnesium-dependent phosphatidate phosphatase catalyzes the conversion of phosphatidic acid into diacylglycerol. Last, the enzyme diacylglycerol O-acyltransferase synthesizes triacylglycerol from diacylglycerol and a fatty acyl-CoA.

Reactions:
1. NADH + Dihydroxyacetone phosphate + Hydrogen Ion => NAD + Glycerol 3-phosphate; catalyst: Glycerol-3-phosphate dehydrogenase [NAD(+)], cytoplasmic (Gpd1l)
2. Gondoyl-CoA + Glycerol 3-phosphate => Coenzyme A + LPA(20:1(11Z)/0:0); catalyst: Glycerol-3-phosphate acyltransferase 2, mitochondrial (Gpat2)
3. Transport: LPA(20:1(11Z)/0:0) [Mitochondrial Outer Membrane] => LPA(20:1(11Z)/0:0) [Endoplasmic Reticulum Membrane]
4. Gondoyl-CoA + LPA(20:1(11Z)/0:0) => Coenzyme A + PA(20:1(11Z)/20:1(11Z)); catalyst: 1-acylglycerol-3-phosphate O-acyltransferase 1
5. Water + PA(20:1(11Z)/20:1(11Z)) => Phosphate + DG(20:1(11Z)/20:1(11Z)/0:0); catalyst: Lipin 2
6. Docosahexaenoyl-CoA + DG(20:1(11Z)/20:1(11Z)/0:0) => Coenzyme A + TG(20:1(11Z)/20:1(11Z)/22:6(4Z,7Z,10Z,13Z,16Z,19Z)); catalyst: Diacylglycerol O-acyltransferase (Dgat1)

Linked pathways:
Glycolysis via Dihydroxyacetone phosphate

Proteins:
Glycerol-3-phosphate dehydrogenase [NAD(+)] (Gpd1l, D3ZAP9); Glycerol-3-phosphate acyltransferase 2, mitochondrial (Gpat2, D3ZI76); 1-acylglycerol-3-phosphate O-acyltransferase 1; Lipin 2; Diacylglycerol O-acyltransferase 1 (Dgat1, Q9ERM3)

Metabolites:
Coenzyme A; DG(20:1(11Z)/20:1(11Z)/0:0); Dihydroxyacetone phosphate; Docosahexaenoyl-CoA; Glycerol 3-phosphate; Gondoyl-CoA; Hydrogen Ion; LPA(20:1(11Z)/0:0); NAD; NADH; PA(20:1(11Z)/20:1(11Z)); Phosphate; TG(20:1(11Z)/20:1(11Z)/22:6(4Z,7Z,10Z,13Z,16Z,19Z)); Water